Cysteine and methionine metabolism in an organism or community that the file does not name
Subsystem of GEM_ADVE_OB3b (junwony/OB3b_GEM), a genome-scale metabolic model of an organism or community that the file does not name. It holds 22 reactions and 20 genes.
The model file names no subsystems; reactions are grouped by the subsystem or pathway that their identifiers have in BiGG, VMH, KEGG or MetaCyc, so a group may be only a fragment of its pathway.

reaction | equation | compartment | EC | gene rule | PMID
acetyl-CoA:L-serine O-acetyltransferase | Acetyl-CoA + L-Serine -> CoA + O-Acetyl-L-serine | cytosol | 2.3.1.30 | ADVE02_v2_12730 and ADVE02_v2_10600 and ADVE02_v2_12527 and ADVE02_v2_13318 | -
O3-acetyl-L-serine:hydrogen-sulfide 2-amino-2-carboxyethyltransferase | H2S + O-Acetyl-L-serine -> Acetate + L-Cysteine | cytosol | 2.5.1.47, 2.5.1.65 | ADVE02_v2_12960 and ADVE02_v2_10463 | -
O-Acetyl-L-homoserine succinate-lyase (adding cysteine) | L-Cysteine + O-Acetyl-L-homoserine <-> Acetate + H+ + Cystathionine | cytosol | 2.5.1.48 | ADVE02_v2_10706 | -
O4-succinyl-L-homoserine:hydrogen sulfide S-(3-amino-3-carboxypropyl)transferase | H2S + O-Succinyl-L-homoserine -> Succinate + Homocysteine | cytosol | 2.5.1.48, 2.5.1.- | ADVE02_v2_14366 and ADVE02_v2_10036 | -
5-Methyltetrahydrofolate:L-homocysteine S-methyltransferase | Homocysteine + 5-Methyltetrahydrofolate <-> L-Methionine + Tetrahydrofolate | cytosol | 2.1.1.13 | ADVE02_v2_11115 | -
ATP:L-methionine S-adenosyltransferase | H2O + ATP + L-Methionine -> Phosphate + PPi + S-Adenosyl-L-methionine + H+ | cytosol | 2.5.1.6 | ADVE02_v2_14154 | -
S-adenosyl-L-methionine carboxy-lyase [(5-deoxy-5-adenosyl)(3-aminopropyl)methylsulfonium-forming] | S-Adenosyl-L-methionine + H+ -> CO2 + S-Adenosylmethioninamine | cytosol | 4.1.1.50 | - | -
S-Adenosylmethioninamine:putrescine 3-aminopropyltransferase | Putrescine + S-Adenosylmethioninamine -> H+ + 5-Methylthioadenosine + Spermidine | cytosol | 2.5.1.16 | ADVE02_v2_12656 | -
S-methyl-5'-thioadenosine:phosphate S-methyl-5-thio-alpha-D-ribosyl-transferase | Phosphate + 5-Methylthioadenosine <-> Adenine + methylthioribose-1-phosphate | cytosol | 2.4.2.28 | ADVE02_v2_10594 | -
5-Methylthio-5-deoxy-D-ribose-1-phosphate ketol-isomerase | methylthioribose-1-phosphate <-> methylthioribulose-1-phosphate | cytosol | 5.3.1.23 | ADVE02_v2_13995 | -
S-Methyl-5-thio-D-ribulose-1-phosphate hydro-lyase | methylthioribulose-1-phosphate -> H2O + 2,3-diketo5-methylthio-1-phosphopentane | cytosol | 4.2.1.109 | ADVE02_v2_10781 | -
2,3-diketo-5-methylthiopentyl-1-phosphate keto---enol-isomerase | 2,3-diketo5-methylthio-1-phosphopentane <-> 2-Hydroxy-3-keto-5-methylthiopentenyl-1-phosphate | cytosol | 5.3.2.5, 3.1.3.77 | ADVE02_v2_10781 | -
2-hydroxy-5-(methylthio)-3-oxopent-1-enyl phosphate phosphohydrolase | H2O + 2-Hydroxy-3-keto-5-methylthiopentenyl-1-phosphate -> Phosphate + 1,2-dihydroxy-3-keto-5-methylthiopentene | cytosol | 3.1.3.87, 3.1.3.77 | ADVE02_v2_10781 | -
1,2-dihydroxy-5-(methylthio)pent-1-en-3-one:oxygen oxidoreductase (formate-forming) | O2 + 1,2-dihydroxy-3-keto-5-methylthiopentene -> 4-methylthio 2-oxobutyrate + Formate + 2 H+ | cytosol | 1.13.11.54 | - | -
2-keto-4-methylthiobutyrate transamination | L-Glutamate + 4-methylthio 2-oxobutyrate -> 2-Oxoglutarate + L-Methionine | cytosol | 2.6.1.5, 2.6.1.57 | ADVE02_v2_12831 | -
L-methionine:oxidized-thioredoxin S-oxidoreductase | H2O + L-Methionine + trdox <-> L-Methionine S-oxide + trdrd | cytosol | 1.8.4.13, 1.8.4.14 | ADVE02_v2_12371 | -
O-acetyl-L-homoserine acetate-lyase (L-homocysteine forming) | H2S2O3 + O-Acetyl-L-homoserine + trdrd -> Acetate + H+ + Sulfite + Homocysteine + trdox | cytosol | - | ADVE02_v2_14366 and ADVE02_v2_10036 | -
S-Adenosyl-L-homocysteine hydrolase | H2O + S-Adenosyl-homocysteine <-> Homocysteine + Adenosine | cytosol | 3.3.1.1 | ADVE02_v2_12137 | -
S-adenosylmethioninamine:spermidine 3-aminopropyltransferase | S-Adenosylmethioninamine + Spermidine -> Spermine + 5-Methylthioadenosine + H+ | cytosol | 2.5.1.22, 2.5.1.16 | - | -
O-Succinyl-L-homoserine succinate-lyase (deaminating; 2-oxobutanoate-forming) | H2O + O-Succinyl-L-homoserine -> NH3 + Succinate + H+ + 2-Oxobutyrate | cytosol | 2.5.1.48, 4.3.1.- | ADVE02_v2_10706 | -
Acetyl-CoA:L-homoserine O-acetyltransferase | Acetyl-CoA + L-Homoserine -> CoA + O-Acetyl-L-homoserine | cytosol | 2.3.1.31 | ADVE02_v2_11544 and ADVE02_v2_20176 | -
O-acetyl-L-homoserine:hydrogen sulfide S-(3-amino-3-carboxypropyl)transferase | H2S + O-Acetyl-L-homoserine -> Acetate + Homocysteine | cytosol | 4.2.99.10, 2.5.1.49 | ADVE02_v2_14366 and ADVE02_v2_10036 | -

Genes: ADVE02_v2_12730, ADVE02_v2_10600, ADVE02_v2_12527, ADVE02_v2_13318, ADVE02_v2_12960, ADVE02_v2_10463, ADVE02_v2_13995, ADVE02_v2_10594, ADVE02_v2_14366, ADVE02_v2_10036, ADVE02_v2_14154, ADVE02_v2_10706, ADVE02_v2_12371, ADVE02_v2_11544, ADVE02_v2_20176, ADVE02_v2_11115, ADVE02_v2_12656, ADVE02_v2_12137, ADVE02_v2_10781, ADVE02_v2_12831